One subsystem of Generated by homology with MetaCyc database (JunGeng/Microbiota-D3), a genome-scale metabolic model of an organism or community that the file does not name: 6 reactions and 7 genes.

1. fructose-bisphosphate aldolase;fructose-1,6-bisphosphate aldolase;D-fructose-1,6-bisphosphate D-glyceraldehyde-3-phosphate-lyase (glycerone-phosphate-forming);fructose bisphosphate aldolase;D-fructose 1,6-bisphosphate aldolase, EC 4.1.2.13
   beta-D-fructose 1,6-bisphosphate ⇌ glycerone phosphate + D-glyceraldehyde 3-phosphate  (system)
   Genes: WP_009245138.1

2. transketolase;D-fructose 6-phosphate:D-glyceraldehyde-3-phosphate glycolaldehydetransferase, EC 2.2.1.1
   D-erythrose 4-phosphate + D-xylulose 5-phosphate ⇌ beta-D-fructofuranose 6-phosphate + D-glyceraldehyde 3-phosphate  (system)
   Genes: WP_024853284.1 or WP_024853860.1

3. 6-phosphofructokinase;6-phosphofructose kinase, EC 2.7.1.11
   ATP + beta-D-fructofuranose 6-phosphate → ADP + beta-D-fructose 1,6-bisphosphate + H+  (system)
   Genes: WP_024853855.1 or WP_101870754.1

4. transketolase;sedoheptulose-7-phosphate:D-glyceraldehyde-3-phosphate glycoaldehyde transferase, EC 2.2.1.1
   Sedoheptulose7-phosphate + D-glyceraldehyde 3-phosphate ⇌ ribose-5-phosphate + D-xylulose 5-phosphate  (system)
   Genes: WP_024853284.1 or WP_024853860.1

5. ribose-5-phosphate isomerase;ribose-5-phosphate isomerase A;ribose 5-phosphate isomerase, EC 5.3.1.6
   ribose-5-phosphate ⇌ D-ribulose 5-phosphate  (system)
   Genes: WP_009245146.1

6. ribulose-phosphate 3-epimerase;ribulose phosphate 3-epimerase;pentose-5-phosphate 3-epimerase, EC 5.1.3.1
   D-ribulose 5-phosphate ⇌ D-xylulose 5-phosphate  (system)
   Genes: WP_024854312.1

Genes: WP_009245138.1, WP_024853855.1, WP_101870754.1, WP_024853284.1, WP_024853860.1, WP_024854312.1, WP_009245146.1

Subsystem: formaldehyde assimilation II (assimilatory RuMP Cycle)